Pantothenate and CoA biosynthesis in an organism or community that the file does not name
Subsystem of iNovo_vanAB_2022 (GLBRC/iNovo), a genome-scale metabolic model of an organism or community that the file does not name. It holds 7 reactions and 8 genes.
The model file names no subsystems; reactions are grouped by the subsystem or pathway that their identifiers have in BiGG, VMH, KEGG or MetaCyc, so a group may be only a fragment of its pathway.

- 5,10-Methylenetetrahydrofolate + 3-Methyl-2-oxobutanoic acid + water -> Tetrahydrofolate + 2-Dehydropantoate in the cytosol. 5,10-Methylenetetrahydrofolate:3-methyl-2-oxobutanoate hydroxymethyltransferase, encoded by SARO_RS10275.
- Pantoate + NADP+ <-> 2-Dehydropantoate + NADPH + H+ in the cytosol. (R)-Pantoate:NADP+ 2-oxidoreductase, encoded by SARO_RS08405 or SARO_RS17265 or SARO_RS17285.
- ATP + Pantothenate -> ADP + D-4'-Phosphopantothenate; in the cytosol. ATP:pantothenate 4'-phosphotransferase, encoded by SARO_RS11505.
- CTP + D-4'-Phosphopantothenate; + L-Cysteine -> CMP + Diphosphate + (R)-4'-Phosphopantothenoyl-L-cysteine in the cytosol. (R)-4'-phosphopantothenate:L-cysteine ligase, encoded by SARO_RS02945.
- (R)-4'-Phosphopantothenoyl-L-cysteine -> Pantetheine 4'-phosphate + Carbon dioxide in the cytosol. N-[(R)-4'-Phosphopantothenoyl]-L-cysteine carboxy-lyase, encoded by SARO_RS02945.
- ATP + Pantetheine 4'-phosphate <-> Diphosphate + Dephospho-CoA in the cytosol. ATP:pantetheine-4'-phosphate adenylyltransferase, encoded by SARO_RS11330.
- ATP + Dephospho-CoA -> ADP + CoA in the cytosol. ATP:dephospho-CoA 3'-phosphotransferase, encoded by SARO_RS00570.